One subsystem of . (ModelSEED/MicrobiomeNotebooks), a genome-scale metabolic model of Faecalibacterium prausnitzii: 6 reactions and 6 genes.
The model file names no subsystems; reactions are grouped by the subsystem or pathway that their identifiers have in BiGG, VMH, KEGG or MetaCyc, so a group may be only a fragment of its pathway.

- 2,5-Diaminopyrimidine nucleoside triphosphate <=> 2,5-Diamino-6-(5'-triphosphoryl-3',4'-trihydroxy-2'-oxopentyl)- amino-4-oxopyrimidine in the cytosol. 2,5-Diaminopyrimidine nucleoside triphosphate mutase (EC 3.5.4.16), encoded by FNMBCG_05560.
- 2,5-Diamino-6-(5'-triphosphoryl-3',4'-trihydroxy-2'-oxopentyl)- amino-4-oxopyrimidine => H2O + 7,8-Dihydroneopterin 3'-triphosphate in the cytosol. 2-Amino-4-hydroxy-6-(erythro-1,2,3-trihydroxypropyl) dihydropteridine triphosphate hydrolase (EC 3.5.4.16), encoded by FNMBCG_13340.
- 3 H2O + 7,8-Dihydroneopterin 3'-triphosphate => 3 Phosphate + 3 H+ + Dihydroneopterin in the cytosol. 2-Amino-4-hydroxy-6-(erythro-1,2,3-trihydroxypropyl) dihydropteridine triphosphate phosphohydrolase (alkaline optimum) (EC 3.1.3.1), encoded by FNMBCG_12785.
- ADC => Pyruvate + H+ + ABEE in the cytosol. 4-amino-4-deoxychorismate pyruvate-lyase (EC 4.1.3.38), encoded by FNMBCG_08860.
- ATP + L-Glutamate + Dihydropteroate => ADP + Phosphate + H+ + Dihydrofolate in the cytosol. 7,8-dihydropteroate:L-glutamate ligase (ADP-forming) (EC 6.3.2.12, 6.3.2.17), encoded by (FNMBCG_03055 or FNMBCG_12770) and (FNMBCG_03055 or FNMBCG_12770).
- ATP + L-Glutamate + Tetrahydrofolate => ADP + Phosphate + H+ + THF-L-glutamate in the cytosol. Tetrahydrofolate:L-glutamate gamma-ligase (ADP-forming) (EC 6.3.2.17), encoded by FNMBCG_03055 or FNMBCG_12770.

Genes: FNMBCG_13340, FNMBCG_05560, FNMBCG_12785, FNMBCG_08860, FNMBCG_03055, FNMBCG_12770

Subsystem: Folate biosynthesis